The Consensus Genome-Scale Metabolic Model of Yeast (ankueken/concordant_complexes): Reactions with no subsystem (part 9 of 10)
Organism: Saccharomyces cerevisiae S288C
1940 reactions and 420 genes.

reaction | equation | compartment | EC | gene rule | PMID
1-phosphatidyl-1D-myo-inositol 4,5-bisphosphate (1-18:0, 2-18:1) transport, cell envelope-ER membrane | 1-phosphatidyl-1D-myo-inositol 4,5-bisphosphate (1-18:0, 2-18:1) [cell envelope] ⇌ 1-phosphatidyl-1D-myo-inositol 4,5-bisphosphate (1-18:0, 2-18:1) [endoplasmic reticulum membrane] | several | - | - | -
1-phosphatidyl-1D-myo-inositol 4,5-bisphosphate (1-18:1, 2-18:1) transport, cell envelope-ER membrane | 1-phosphatidyl-1D-myo-inositol 4,5-bisphosphate (1-18:1, 2-18:1) [cell envelope] ⇌ 1-phosphatidyl-1D-myo-inositol 4,5-bisphosphate (1-18:1, 2-18:1) [endoplasmic reticulum membrane] | several | - | - | -
zymosteryl palmitoleate transport, ER membrane-cell envelope | zymosteryl palmitoleate [endoplasmic reticulum membrane] ⇌ zymosteryl palmitoleate [cell envelope] | several | - | - | -
zymosteryl ester hydrolase (16:1), cell envelope | H2O + zymosteryl palmitoleate → H+ + zymosterol + palmitoleate | cell envelope | - | YEH2 | -
zymosteryl oleate transport, ER membrane-cell envelope | zymosteryl oleate [endoplasmic reticulum membrane] ⇌ zymosteryl oleate [cell envelope] | several | - | - | -
zymosteryl ester hydrolase (18:1), cell envelope | H2O + zymosteryl oleate → H+ + zymosterol + oleate | cell envelope | - | YEH2 | -
phosphate transport, ER-ER membrane | phosphate [endoplasmic reticulum] → phosphate [endoplasmic reticulum membrane] | several | - | - | -
1-phosphatidyl-1D-myo-inositol 3,5-bisphosphate (1-16:0, 2-16:1) transport, vacuolar membrane-cell envelope | 1-phosphatidyl-1D-myo-inositol 3,5-bisphosphate (1-16:0, 2-16:1) [vacuolar membrane] ⇌ 1-phosphatidyl-1D-myo-inositol 3,5-bisphosphate (1-16:0, 2-16:1) [cell envelope] | several | - | - | -
1-phosphatidyl-1D-myo-inositol 3,5-bisphosphate (1-16:1, 2-16:1) transport, vacuolar membrane-cell envelope | 1-phosphatidyl-1D-myo-inositol 3,5-bisphosphate (1-16:1, 2-16:1) [vacuolar membrane] ⇌ 1-phosphatidyl-1D-myo-inositol 3,5-bisphosphate (1-16:1, 2-16:1) [cell envelope] | several | - | - | -
1-phosphatidyl-1D-myo-inositol 3,5-bisphosphate (1-18:0, 2-16:1) transport, vacuolar membrane-cell envelope | 1-phosphatidyl-1D-myo-inositol 3,5-bisphosphate (1-18:0, 2-16:1) [vacuolar membrane] ⇌ 1-phosphatidyl-1D-myo-inositol 3,5-bisphosphate (1-18:0, 2-16:1) [cell envelope] | several | - | - | -
1-phosphatidyl-1D-myo-inositol 3,5-bisphosphate (1-18:1, 2-16:1) transport, vacuolar membrane-cell envelope | 1-phosphatidyl-1D-myo-inositol 3,5-bisphosphate (1-18:1, 2-16:1) [vacuolar membrane] ⇌ 1-phosphatidyl-1D-myo-inositol 3,5-bisphosphate (1-18:1, 2-16:1) [cell envelope] | several | - | - | -
1-phosphatidyl-1D-myo-inositol 3,5-bisphosphate (1-16:0, 2-18:1) transport, vacuolar membrane-cell envelope | 1-phosphatidyl-1D-myo-inositol 3,5-bisphosphate (1-16:0, 2-18:1) [vacuolar membrane] ⇌ 1-phosphatidyl-1D-myo-inositol 3,5-bisphosphate (1-16:0, 2-18:1) [cell envelope] | several | - | - | -
1-phosphatidyl-1D-myo-inositol 3,5-bisphosphate (1-16:1, 2-18:1) transport, vacuolar membrane-cell envelope | 1-phosphatidyl-1D-myo-inositol 3,5-bisphosphate (1-16:1, 2-18:1) [vacuolar membrane] ⇌ 1-phosphatidyl-1D-myo-inositol 3,5-bisphosphate (1-16:1, 2-18:1) [cell envelope] | several | - | - | -
1-phosphatidyl-1D-myo-inositol 3,5-bisphosphate (1-18:0, 2-18:1) transport, vacuolar membrane-cell envelope | 1-phosphatidyl-1D-myo-inositol 3,5-bisphosphate (1-18:0, 2-18:1) [vacuolar membrane] ⇌ 1-phosphatidyl-1D-myo-inositol 3,5-bisphosphate (1-18:0, 2-18:1) [cell envelope] | several | - | - | -
1-phosphatidyl-1D-myo-inositol 3,5-bisphosphate (1-18:1, 2-18:1) transport, vacuolar membrane-cell envelope | 1-phosphatidyl-1D-myo-inositol 3,5-bisphosphate (1-18:1, 2-18:1) [vacuolar membrane] ⇌ 1-phosphatidyl-1D-myo-inositol 3,5-bisphosphate (1-18:1, 2-18:1) [cell envelope] | several | - | - | -
H+ transport, mitochondrion-mitochondrial membrane | H+ [mitochondrion] ⇌ H+ [mitochondrial membrane] | several | - | - | -
CMP transport, mitochondrion-mitochondrial membrane | CMP [mitochondrion] ⇌ CMP [mitochondrial membrane] | several | - | RIM2 | -
phosphate transport, mitochondrion-mitochondrial membrane | phosphate [mitochondrion] ⇌ phosphate [mitochondrial membrane] | several | - | PIC2 or MIR1 or DIC1 | -
diphosphate transport, mitochondrion-mitochondrial membrane | diphosphate [mitochondrion] ⇌ diphosphate [mitochondrial membrane] | several | - | - | -
non-growth associated maintenance reaction | ATP + H2O → ADP + H+ + phosphate | cytoplasm | - | - | -
protein pseudoreaction | 0.527012 Ala-tRNA(Ala) + 0.184592 Arg-tRNA(Arg) + 0.11682 Asn-tRNA(Asn) + 0.341731 Asp-tRNA(Asp) + 0.00758126 Cys-tRNA(Cys) + 0.12107 Gln-tRNA(Gln) + 0.34667 Glu-tRNA(Glu) + 0.333575 Gly-tRNA(Gly) + 0.0761572 His-tRNA(His) + 0.22135 Ile-tRNA(Ile) + 0.340467 Leu-tRNA(Leu) + 0.328751 Lys-tRNA(Lys) + 0.0582379 Met-tRNA(Met) + 0.153808 Phe-tRNA(Phe) + 0.189187 Pro-tRNA(Pro) + 0.212964 Ser-tRNA(Ser) + 0.219857 Thr-tRNA(Thr) + 0.0326224 Trp-tRNA(Trp) + 0.117165 Tyr-tRNA(Tyr) + 0.30394 Val-tRNA(Val) → 0.527012 tRNA(Ala) + 0.184592 tRNA(Arg) + 0.11682 tRNA(Asn) + 0.341731 tRNA(Asp) + 0.00758126 tRNA(Cys) + 0.12107 tRNA(Gln) + 0.34667 tRNA(Glu) + 0.333575 tRNA(Gly) + 0.0761572 tRNA(His) + 0.22135 tRNA(Ile) + 0.340467 tRNA(Leu) + 0.328751 tRNA(Lys) + 0.0582379 tRNA(Met) + 0.153808 tRNA(Phe) + 0.189187 tRNA(Pro) + 0.212964 tRNA(Ser) + 0.219857 tRNA(Thr) + 0.0326224 tRNA(Trp) + 0.117165 tRNA(Tyr) + 0.30394 tRNA(Val) + protein | cytoplasm | - | - | -
L-arginyl-tRNA(Arg):protein arginyltransferase | Arg-tRNA(Arg) + generic protein ⇌ H+ + tRNA(Arg) + L-Arginyl-protein | cytoplasm | - | ATE1 | -
D-aminoacyl-tRNA deacylase (DTD) (EC 3.1.1.96) (D-tyrosyl-tRNA(Tyr) deacylase) (Gly-tRNA(Ala) deacylase) (EC 3.1.1.-) | H2O + D-tyrosyl-tRNA(Tyr) ⇌ H+ + tRNA(Tyr) + D-tyrosine | cytoplasm | - | DTD1 | -
ceramide-1 (C24) [Golgi] SLIME rxn | ceramide-1 (C24) [Golgi] → 0.652142 ceramide backbone [Golgi] + 0.284483 C18:0 chain [cytoplasm] + 0.368644 C24:0 chain [cytoplasm] | several | - | - | -
ceramide-1 (C26) [Golgi] SLIME rxn | ceramide-1 (C26) [Golgi] → 0.680196 ceramide backbone [Golgi] + 0.284483 C18:0 chain [cytoplasm] + 0.396698 C26:0 chain [cytoplasm] | several | - | - | -
ceramide-2 (C24) [Golgi] SLIME rxn | ceramide-2 (C24) [Golgi] → 0.668141 ceramide backbone [Golgi] + 0.284483 C18:0 chain [cytoplasm] + 0.368644 C24:0 chain [cytoplasm] | several | - | - | -
ceramide-2 (C26) [Golgi] SLIME rxn | ceramide-2 (C26) [Golgi] → 0.696195 ceramide backbone [Golgi] + 0.284483 C18:0 chain [cytoplasm] + 0.396698 C26:0 chain [cytoplasm] | several | - | - | -
ceramide-4 (C24) [Golgi] SLIME rxn | ceramide-4 (C24) [Golgi] → 0.70014 ceramide backbone [Golgi] + 0.284483 C18:0 chain [cytoplasm] + 0.368644 C24:0 chain [cytoplasm] | several | - | - | -
ceramide-4 (C26) [Golgi] SLIME rxn | ceramide-4 (C26) [Golgi] → 0.728194 ceramide backbone [Golgi] + 0.284483 C18:0 chain [cytoplasm] + 0.396698 C26:0 chain [cytoplasm] | several | - | - | -
phytosphingosine [endoplasmic reticulum] SLIME rxn | phytosphingosine [endoplasmic reticulum] → 0.317513 long-chain base backbone [endoplasmic reticulum] + 0.284483 C18:0 chain [cytoplasm] | several | - | - | -
long-chain base transport | long-chain base backbone [endoplasmic reticulum] → long-chain base backbone [cytoplasm] | several | - | - | -
phytosphingosine 1-phosphate [endoplasmic reticulum] SLIME rxn | phytosphingosine 1-phosphate [endoplasmic reticulum] → 0.397493 long-chain base phosphate backbone [endoplasmic reticulum] + 0.284483 C18:0 chain [cytoplasm] | several | - | - | -
long-chain base phosphate transport | long-chain base phosphate backbone [endoplasmic reticulum] → long-chain base phosphate backbone [cytoplasm] | several | - | - | -
sphinganine [endoplasmic reticulum] SLIME rxn | sphinganine [endoplasmic reticulum] → 0.302521 long-chain base backbone [endoplasmic reticulum] + 0.284483 C18:0 chain [cytoplasm] | several | - | - | -
sphinganine 1-phosphate [endoplasmic reticulum] SLIME rxn | sphinganine 1-phosphate [endoplasmic reticulum] → 0.380485 long-chain base phosphate backbone [endoplasmic reticulum] + 0.284483 C18:0 chain [cytoplasm] | several | - | - | -
sn-2-acyl-1-lysophosphatidylinositol (16:1) [endoplasmic reticulum membrane] SLIME rxn | sn-2-acyl-1-lysophosphatidylinositol (16:1) [endoplasmic reticulum membrane] → 0.564567 sn-2-acyl-1-lysophosphatidylinositol backbone [endoplasmic reticulum membrane] + 0.254413 C16:1 chain [cytoplasm] | several | - | - | -
sn-2-acyl-1-lysophosphatidylinositol transport | sn-2-acyl-1-lysophosphatidylinositol backbone [endoplasmic reticulum membrane] → sn-2-acyl-1-lysophosphatidylinositol backbone [cytoplasm] | several | - | - | -
sn-2-acyl-1-lysophosphatidylinositol (18:1) [endoplasmic reticulum membrane] SLIME rxn | sn-2-acyl-1-lysophosphatidylinositol (18:1) [endoplasmic reticulum membrane] → 0.592621 sn-2-acyl-1-lysophosphatidylinositol backbone [endoplasmic reticulum membrane] + 0.282467 C18:1 chain [cytoplasm] | several | - | - | -
phosphatidylglycerol (1-16:0, 2-16:1) [mitochondrial membrane] SLIME rxn | phosphatidylglycerol (1-16:0, 2-16:1) [mitochondrial membrane] → 0.720965 phosphatidylglycerol backbone [mitochondrial membrane] + 0.256429 C16:0 chain [cytoplasm] + 0.254413 C16:1 chain [cytoplasm] | several | - | - | -
phosphatidylglycerol transport | phosphatidylglycerol backbone [mitochondrial membrane] → phosphatidylglycerol backbone [cytoplasm] | several | - | - | -
phosphatidylglycerol (1-16:1, 2-16:1) [mitochondrial membrane] SLIME rxn | phosphatidylglycerol (1-16:1, 2-16:1) [mitochondrial membrane] → 0.71895 phosphatidylglycerol backbone [mitochondrial membrane] + 0.508826 C16:1 chain [cytoplasm] | several | - | - | -
phosphatidylglycerol (1-18:0, 2-16:1) [mitochondrial membrane] SLIME rxn | phosphatidylglycerol (1-18:0, 2-16:1) [mitochondrial membrane] → 0.749019 phosphatidylglycerol backbone [mitochondrial membrane] + 0.254413 C16:1 chain [cytoplasm] + 0.284483 C18:0 chain [cytoplasm] | several | - | - | -
phosphatidylglycerol (1-18:1, 2-16:1) [mitochondrial membrane] SLIME rxn | phosphatidylglycerol (1-18:1, 2-16:1) [mitochondrial membrane] → 0.747003 phosphatidylglycerol backbone [mitochondrial membrane] + 0.254413 C16:1 chain [cytoplasm] + 0.282467 C18:1 chain [cytoplasm] | several | - | - | -
phosphatidylglycerol (1-16:0, 2-18:1) [mitochondrial membrane] SLIME rxn | phosphatidylglycerol (1-16:0, 2-18:1) [mitochondrial membrane] → 0.749019 phosphatidylglycerol backbone [mitochondrial membrane] + 0.256429 C16:0 chain [cytoplasm] + 0.282467 C18:1 chain [cytoplasm] | several | - | - | -
phosphatidylglycerol (1-16:1, 2-18:1) [mitochondrial membrane] SLIME rxn | phosphatidylglycerol (1-16:1, 2-18:1) [mitochondrial membrane] → 0.747003 phosphatidylglycerol backbone [mitochondrial membrane] + 0.254413 C16:1 chain [cytoplasm] + 0.282467 C18:1 chain [cytoplasm] | several | - | - | -
cardiolipin (1-16:0, 2-16:1, 3-16:0, 4-16:1) [mitochondrial membrane] SLIME rxn | cardiolipin (1-16:0, 2-16:1, 3-16:0, 4-16:1) [mitochondrial membrane] → 1.35185 cardiolipin backbone [mitochondrial membrane] + 0.512858 C16:0 chain [cytoplasm] + 0.508826 C16:1 chain [cytoplasm] | several | - | - | -
cardiolipin transport | cardiolipin backbone [mitochondrial membrane] → cardiolipin backbone [cytoplasm] | several | - | - | -
cardiolipin (1-16:0, 2-16:1, 3-16:1, 4-16:1) [mitochondrial membrane] SLIME rxn | cardiolipin (1-16:0, 2-16:1, 3-16:1, 4-16:1) [mitochondrial membrane] → 1.34782 cardiolipin backbone [mitochondrial membrane] + 0.256429 C16:0 chain [cytoplasm] + 0.763239 C16:1 chain [cytoplasm] | several | - | - | -
cardiolipin (1-16:0, 2-16:1, 3-18:0, 4-16:1) [mitochondrial membrane] SLIME rxn | cardiolipin (1-16:0, 2-16:1, 3-18:0, 4-16:1) [mitochondrial membrane] → 1.37991 cardiolipin backbone [mitochondrial membrane] + 0.256429 C16:0 chain [cytoplasm] + 0.508826 C16:1 chain [cytoplasm] + 0.284483 C18:0 chain [cytoplasm] | several | - | - | -
cardiolipin (1-16:0, 2-16:1, 3-18:1, 4-16:1) [mitochondrial membrane] SLIME rxn | cardiolipin (1-16:0, 2-16:1, 3-18:1, 4-16:1) [mitochondrial membrane] → 1.37587 cardiolipin backbone [mitochondrial membrane] + 0.256429 C16:0 chain [cytoplasm] + 0.508826 C16:1 chain [cytoplasm] + 0.282467 C18:1 chain [cytoplasm] | several | - | - | -
cardiolipin (1-16:0, 2-16:1, 3-16:0, 4-18:1) [mitochondrial membrane] SLIME rxn | cardiolipin (1-16:0, 2-16:1, 3-16:0, 4-18:1) [mitochondrial membrane] → 1.37991 cardiolipin backbone [mitochondrial membrane] + 0.512858 C16:0 chain [cytoplasm] + 0.254413 C16:1 chain [cytoplasm] + 0.282467 C18:1 chain [cytoplasm] | several | - | - | -
cardiolipin (1-16:0, 2-16:1, 3-16:1, 4-18:1) [mitochondrial membrane] SLIME rxn | cardiolipin (1-16:0, 2-16:1, 3-16:1, 4-18:1) [mitochondrial membrane] → 1.37587 cardiolipin backbone [mitochondrial membrane] + 0.256429 C16:0 chain [cytoplasm] + 0.508826 C16:1 chain [cytoplasm] + 0.282467 C18:1 chain [cytoplasm] | several | - | - | -
cardiolipin (1-16:1, 2-16:1, 3-16:0, 4-16:1) [mitochondrial membrane] SLIME rxn | cardiolipin (1-16:1, 2-16:1, 3-16:0, 4-16:1) [mitochondrial membrane] → 1.34984 cardiolipin backbone [mitochondrial membrane] + 0.256429 C16:0 chain [cytoplasm] + 0.763239 C16:1 chain [cytoplasm] | several | - | - | -
cardiolipin (1-16:1, 2-16:1, 3-16:1, 4-16:1) [mitochondrial membrane] SLIME rxn | cardiolipin (1-16:1, 2-16:1, 3-16:1, 4-16:1) [mitochondrial membrane] → 1.3458 cardiolipin backbone [mitochondrial membrane] + 1.01765 C16:1 chain [cytoplasm] | several | - | - | -
cardiolipin (1-16:1, 2-16:1, 3-18:0, 4-16:1) [mitochondrial membrane] SLIME rxn | cardiolipin (1-16:1, 2-16:1, 3-18:0, 4-16:1) [mitochondrial membrane] → 1.37789 cardiolipin backbone [mitochondrial membrane] + 0.763239 C16:1 chain [cytoplasm] + 0.284483 C18:0 chain [cytoplasm] | several | - | - | -
cardiolipin (1-16:1, 2-16:1, 3-18:1, 4-16:1) [mitochondrial membrane] SLIME rxn | cardiolipin (1-16:1, 2-16:1, 3-18:1, 4-16:1) [mitochondrial membrane] → 1.37386 cardiolipin backbone [mitochondrial membrane] + 0.763239 C16:1 chain [cytoplasm] + 0.282467 C18:1 chain [cytoplasm] | several | - | - | -
cardiolipin (1-16:1, 2-16:1, 3-16:0, 4-18:1) [mitochondrial membrane] SLIME rxn | cardiolipin (1-16:1, 2-16:1, 3-16:0, 4-18:1) [mitochondrial membrane] → 1.37789 cardiolipin backbone [mitochondrial membrane] + 0.256429 C16:0 chain [cytoplasm] + 0.508826 C16:1 chain [cytoplasm] + 0.282467 C18:1 chain [cytoplasm] | several | - | - | -
cardiolipin (1-16:1, 2-16:1, 3-16:1, 4-18:1) [mitochondrial membrane] SLIME rxn | cardiolipin (1-16:1, 2-16:1, 3-16:1, 4-18:1) [mitochondrial membrane] → 1.37386 cardiolipin backbone [mitochondrial membrane] + 0.763239 C16:1 chain [cytoplasm] + 0.282467 C18:1 chain [cytoplasm] | several | - | - | -
cardiolipin (1-18:0, 2-16:1, 3-16:0, 4-16:1) [mitochondrial membrane] SLIME rxn | cardiolipin (1-18:0, 2-16:1, 3-16:0, 4-16:1) [mitochondrial membrane] → 1.37991 cardiolipin backbone [mitochondrial membrane] + 0.256429 C16:0 chain [cytoplasm] + 0.508826 C16:1 chain [cytoplasm] + 0.284483 C18:0 chain [cytoplasm] | several | - | - | -
cardiolipin (1-18:0, 2-16:1, 3-16:1, 4-16:1) [mitochondrial membrane] SLIME rxn | cardiolipin (1-18:0, 2-16:1, 3-16:1, 4-16:1) [mitochondrial membrane] → 1.37587 cardiolipin backbone [mitochondrial membrane] + 0.763239 C16:1 chain [cytoplasm] + 0.284483 C18:0 chain [cytoplasm] | several | - | - | -
cardiolipin (1-18:0, 2-16:1, 3-18:0, 4-16:1) [mitochondrial membrane] SLIME rxn | cardiolipin (1-18:0, 2-16:1, 3-18:0, 4-16:1) [mitochondrial membrane] → 1.40796 cardiolipin backbone [mitochondrial membrane] + 0.508826 C16:1 chain [cytoplasm] + 0.568965 C18:0 chain [cytoplasm] | several | - | - | -
cardiolipin (1-18:0, 2-16:1, 3-18:1, 4-16:1) [mitochondrial membrane] SLIME rxn | cardiolipin (1-18:0, 2-16:1, 3-18:1, 4-16:1) [mitochondrial membrane] → 1.40393 cardiolipin backbone [mitochondrial membrane] + 0.508826 C16:1 chain [cytoplasm] + 0.284483 C18:0 chain [cytoplasm] + 0.282467 C18:1 chain [cytoplasm] | several | - | - | -
cardiolipin (1-18:0, 2-16:1, 3-16:0, 4-18:1) [mitochondrial membrane] SLIME rxn | cardiolipin (1-18:0, 2-16:1, 3-16:0, 4-18:1) [mitochondrial membrane] → 1.40796 cardiolipin backbone [mitochondrial membrane] + 0.256429 C16:0 chain [cytoplasm] + 0.254413 C16:1 chain [cytoplasm] + 0.284483 C18:0 chain [cytoplasm] + 0.282467 C18:1 chain [cytoplasm] | several | - | - | -
cardiolipin (1-18:0, 2-16:1, 3-16:1, 4-18:1) [mitochondrial membrane] SLIME rxn | cardiolipin (1-18:0, 2-16:1, 3-16:1, 4-18:1) [mitochondrial membrane] → 1.40393 cardiolipin backbone [mitochondrial membrane] + 0.508826 C16:1 chain [cytoplasm] + 0.284483 C18:0 chain [cytoplasm] + 0.282467 C18:1 chain [cytoplasm] | several | - | - | -
cardiolipin (1-18:1, 2-16:1, 3-16:0, 4-16:1) [mitochondrial membrane] SLIME rxn | cardiolipin (1-18:1, 2-16:1, 3-16:0, 4-16:1) [mitochondrial membrane] → 1.37789 cardiolipin backbone [mitochondrial membrane] + 0.256429 C16:0 chain [cytoplasm] + 0.508826 C16:1 chain [cytoplasm] + 0.282467 C18:1 chain [cytoplasm] | several | - | - | -
cardiolipin (1-18:1, 2-16:1, 3-16:1, 4-16:1) [mitochondrial membrane] SLIME rxn | cardiolipin (1-18:1, 2-16:1, 3-16:1, 4-16:1) [mitochondrial membrane] → 1.37386 cardiolipin backbone [mitochondrial membrane] + 0.763239 C16:1 chain [cytoplasm] + 0.282467 C18:1 chain [cytoplasm] | several | - | - | -
cardiolipin (1-18:1, 2-16:1, 3-18:0, 4-16:1) [mitochondrial membrane] SLIME rxn | cardiolipin (1-18:1, 2-16:1, 3-18:0, 4-16:1) [mitochondrial membrane] → 1.40594 cardiolipin backbone [mitochondrial membrane] + 0.508826 C16:1 chain [cytoplasm] + 0.284483 C18:0 chain [cytoplasm] + 0.282467 C18:1 chain [cytoplasm] | several | - | - | -
cardiolipin (1-18:1, 2-16:1, 3-18:1, 4-16:1) [mitochondrial membrane] SLIME rxn | cardiolipin (1-18:1, 2-16:1, 3-18:1, 4-16:1) [mitochondrial membrane] → 1.40191 cardiolipin backbone [mitochondrial membrane] + 0.508826 C16:1 chain [cytoplasm] + 0.564934 C18:1 chain [cytoplasm] | several | - | - | -
cardiolipin (1-18:1, 2-16:1, 3-16:0, 4-18:1) [mitochondrial membrane] SLIME rxn | cardiolipin (1-18:1, 2-16:1, 3-16:0, 4-18:1) [mitochondrial membrane] → 1.40594 cardiolipin backbone [mitochondrial membrane] + 0.256429 C16:0 chain [cytoplasm] + 0.254413 C16:1 chain [cytoplasm] + 0.564934 C18:1 chain [cytoplasm] | several | - | - | -
cardiolipin (1-18:1, 2-16:1, 3-16:1, 4-18:1) [mitochondrial membrane] SLIME rxn | cardiolipin (1-18:1, 2-16:1, 3-16:1, 4-18:1) [mitochondrial membrane] → 1.40191 cardiolipin backbone [mitochondrial membrane] + 0.508826 C16:1 chain [cytoplasm] + 0.564934 C18:1 chain [cytoplasm] | several | - | - | -
cardiolipin (1-16:0, 2-18:1, 3-16:0, 4-16:1) [mitochondrial membrane] SLIME rxn | cardiolipin (1-16:0, 2-18:1, 3-16:0, 4-16:1) [mitochondrial membrane] → 1.37991 cardiolipin backbone [mitochondrial membrane] + 0.512858 C16:0 chain [cytoplasm] + 0.254413 C16:1 chain [cytoplasm] + 0.282467 C18:1 chain [cytoplasm] | several | - | - | -
cardiolipin (1-16:0, 2-18:1, 3-16:1, 4-16:1) [mitochondrial membrane] SLIME rxn | cardiolipin (1-16:0, 2-18:1, 3-16:1, 4-16:1) [mitochondrial membrane] → 1.37587 cardiolipin backbone [mitochondrial membrane] + 0.256429 C16:0 chain [cytoplasm] + 0.508826 C16:1 chain [cytoplasm] + 0.282467 C18:1 chain [cytoplasm] | several | - | - | -
cardiolipin (1-16:0, 2-18:1, 3-18:0, 4-16:1) [mitochondrial membrane] SLIME rxn | cardiolipin (1-16:0, 2-18:1, 3-18:0, 4-16:1) [mitochondrial membrane] → 1.40796 cardiolipin backbone [mitochondrial membrane] + 0.256429 C16:0 chain [cytoplasm] + 0.254413 C16:1 chain [cytoplasm] + 0.284483 C18:0 chain [cytoplasm] + 0.282467 C18:1 chain [cytoplasm] | several | - | - | -
cardiolipin (1-16:0, 2-18:1, 3-18:1, 4-16:1) [mitochondrial membrane] SLIME rxn | cardiolipin (1-16:0, 2-18:1, 3-18:1, 4-16:1) [mitochondrial membrane] → 1.40393 cardiolipin backbone [mitochondrial membrane] + 0.256429 C16:0 chain [cytoplasm] + 0.254413 C16:1 chain [cytoplasm] + 0.564934 C18:1 chain [cytoplasm] | several | - | - | -
cardiolipin (1-16:0, 2-18:1, 3-16:0, 4-18:1) [mitochondrial membrane] SLIME rxn | cardiolipin (1-16:0, 2-18:1, 3-16:0, 4-18:1) [mitochondrial membrane] → 1.40796 cardiolipin backbone [mitochondrial membrane] + 0.512858 C16:0 chain [cytoplasm] + 0.564934 C18:1 chain [cytoplasm] | several | - | - | -
cardiolipin (1-16:0, 2-18:1, 3-16:1, 4-18:1) [mitochondrial membrane] SLIME rxn | cardiolipin (1-16:0, 2-18:1, 3-16:1, 4-18:1) [mitochondrial membrane] → 1.40393 cardiolipin backbone [mitochondrial membrane] + 0.256429 C16:0 chain [cytoplasm] + 0.254413 C16:1 chain [cytoplasm] + 0.564934 C18:1 chain [cytoplasm] | several | - | - | -
cardiolipin (1-16:1, 2-18:1, 3-16:0, 4-16:1) [mitochondrial membrane] SLIME rxn | cardiolipin (1-16:1, 2-18:1, 3-16:0, 4-16:1) [mitochondrial membrane] → 1.37789 cardiolipin backbone [mitochondrial membrane] + 0.256429 C16:0 chain [cytoplasm] + 0.508826 C16:1 chain [cytoplasm] + 0.282467 C18:1 chain [cytoplasm] | several | - | - | -
cardiolipin (1-16:1, 2-18:1, 3-16:1, 4-16:1) [mitochondrial membrane] SLIME rxn | cardiolipin (1-16:1, 2-18:1, 3-16:1, 4-16:1) [mitochondrial membrane] → 1.37386 cardiolipin backbone [mitochondrial membrane] + 0.763239 C16:1 chain [cytoplasm] + 0.282467 C18:1 chain [cytoplasm] | several | - | - | -
cardiolipin (1-16:1, 2-18:1, 3-18:0, 4-16:1) [mitochondrial membrane] SLIME rxn | cardiolipin (1-16:1, 2-18:1, 3-18:0, 4-16:1) [mitochondrial membrane] → 1.40594 cardiolipin backbone [mitochondrial membrane] + 0.508826 C16:1 chain [cytoplasm] + 0.284483 C18:0 chain [cytoplasm] + 0.282467 C18:1 chain [cytoplasm] | several | - | - | -
cardiolipin (1-16:1, 2-18:1, 3-18:1, 4-16:1) [mitochondrial membrane] SLIME rxn | cardiolipin (1-16:1, 2-18:1, 3-18:1, 4-16:1) [mitochondrial membrane] → 1.40191 cardiolipin backbone [mitochondrial membrane] + 0.508826 C16:1 chain [cytoplasm] + 0.564934 C18:1 chain [cytoplasm] | several | - | - | -
cardiolipin (1-16:1, 2-18:1, 3-16:0, 4-18:1) [mitochondrial membrane] SLIME rxn | cardiolipin (1-16:1, 2-18:1, 3-16:0, 4-18:1) [mitochondrial membrane] → 1.40594 cardiolipin backbone [mitochondrial membrane] + 0.256429 C16:0 chain [cytoplasm] + 0.254413 C16:1 chain [cytoplasm] + 0.564934 C18:1 chain [cytoplasm] | several | - | - | -
cardiolipin (1-16:1, 2-18:1, 3-16:1, 4-18:1) [mitochondrial membrane] SLIME rxn | cardiolipin (1-16:1, 2-18:1, 3-16:1, 4-18:1) [mitochondrial membrane] → 1.40191 cardiolipin backbone [mitochondrial membrane] + 0.508826 C16:1 chain [cytoplasm] + 0.564934 C18:1 chain [cytoplasm] | several | - | - | -
cardiolipin (1-18:1, 2-18:1, 3-16:0, 4-16:1) [mitochondrial membrane] SLIME rxn | cardiolipin (1-18:1, 2-18:1, 3-16:0, 4-16:1) [mitochondrial membrane] → 1.40594 cardiolipin backbone [mitochondrial membrane] + 0.256429 C16:0 chain [cytoplasm] + 0.254413 C16:1 chain [cytoplasm] + 0.564934 C18:1 chain [cytoplasm] | several | - | - | -
cardiolipin (1-18:1, 2-18:1, 3-16:1, 4-16:1) [mitochondrial membrane] SLIME rxn | cardiolipin (1-18:1, 2-18:1, 3-16:1, 4-16:1) [mitochondrial membrane] → 1.40191 cardiolipin backbone [mitochondrial membrane] + 0.508826 C16:1 chain [cytoplasm] + 0.564934 C18:1 chain [cytoplasm] | several | - | - | -
cardiolipin (1-18:1, 2-18:1, 3-18:0, 4-16:1) [mitochondrial membrane] SLIME rxn | cardiolipin (1-18:1, 2-18:1, 3-18:0, 4-16:1) [mitochondrial membrane] → 1.434 cardiolipin backbone [mitochondrial membrane] + 0.254413 C16:1 chain [cytoplasm] + 0.284483 C18:0 chain [cytoplasm] + 0.564934 C18:1 chain [cytoplasm] | several | - | - | -
cardiolipin (1-18:1, 2-18:1, 3-18:1, 4-16:1) [mitochondrial membrane] SLIME rxn | cardiolipin (1-18:1, 2-18:1, 3-18:1, 4-16:1) [mitochondrial membrane] → 1.42997 cardiolipin backbone [mitochondrial membrane] + 0.254413 C16:1 chain [cytoplasm] + 0.8474 C18:1 chain [cytoplasm] | several | - | - | -
cardiolipin (1-18:1, 2-18:1, 3-16:0, 4-18:1) [mitochondrial membrane] SLIME rxn | cardiolipin (1-18:1, 2-18:1, 3-16:0, 4-18:1) [mitochondrial membrane] → 1.434 cardiolipin backbone [mitochondrial membrane] + 0.256429 C16:0 chain [cytoplasm] + 0.8474 C18:1 chain [cytoplasm] | several | - | - | -
cardiolipin (1-18:1, 2-18:1, 3-16:1, 4-18:1) [mitochondrial membrane] SLIME rxn | cardiolipin (1-18:1, 2-18:1, 3-16:1, 4-18:1) [mitochondrial membrane] → 1.42997 cardiolipin backbone [mitochondrial membrane] + 0.254413 C16:1 chain [cytoplasm] + 0.8474 C18:1 chain [cytoplasm] | several | - | - | -
cardiolipin (1-16:0, 2-16:1, 3-18:1, 4-18:1) [mitochondrial membrane] SLIME rxn | cardiolipin (1-16:0, 2-16:1, 3-18:1, 4-18:1) [mitochondrial membrane] → 1.40393 cardiolipin backbone [mitochondrial membrane] + 0.256429 C16:0 chain [cytoplasm] + 0.254413 C16:1 chain [cytoplasm] + 0.564934 C18:1 chain [cytoplasm] | several | - | - | -
cardiolipin (1-16:1, 2-16:1, 3-18:1, 4-18:1) [mitochondrial membrane] SLIME rxn | cardiolipin (1-16:1, 2-16:1, 3-18:1, 4-18:1) [mitochondrial membrane] → 1.40191 cardiolipin backbone [mitochondrial membrane] + 0.508826 C16:1 chain [cytoplasm] + 0.564934 C18:1 chain [cytoplasm] | several | - | - | -
cardiolipin (1-18:0, 2-16:1, 3-18:1, 4-18:1) [mitochondrial membrane] SLIME rxn | cardiolipin (1-18:0, 2-16:1, 3-18:1, 4-18:1) [mitochondrial membrane] → 1.43198 cardiolipin backbone [mitochondrial membrane] + 0.254413 C16:1 chain [cytoplasm] + 0.284483 C18:0 chain [cytoplasm] + 0.564934 C18:1 chain [cytoplasm] | several | - | - | -
cardiolipin (1-18:1, 2-16:1, 3-18:1, 4-18:1) [mitochondrial membrane] SLIME rxn | cardiolipin (1-18:1, 2-16:1, 3-18:1, 4-18:1) [mitochondrial membrane] → 1.42997 cardiolipin backbone [mitochondrial membrane] + 0.254413 C16:1 chain [cytoplasm] + 0.8474 C18:1 chain [cytoplasm] | several | - | - | -
cardiolipin (1-16:0, 2-18:1, 3-18:1, 4-18:1) [mitochondrial membrane] SLIME rxn | cardiolipin (1-16:0, 2-18:1, 3-18:1, 4-18:1) [mitochondrial membrane] → 1.43198 cardiolipin backbone [mitochondrial membrane] + 0.256429 C16:0 chain [cytoplasm] + 0.8474 C18:1 chain [cytoplasm] | several | - | - | -
cardiolipin (1-16:1, 2-18:1, 3-18:1, 4-18:1) [mitochondrial membrane] SLIME rxn | cardiolipin (1-16:1, 2-18:1, 3-18:1, 4-18:1) [mitochondrial membrane] → 1.42997 cardiolipin backbone [mitochondrial membrane] + 0.254413 C16:1 chain [cytoplasm] + 0.8474 C18:1 chain [cytoplasm] | several | - | - | -
Cytochrome c apocytochrome-c-lyase | Cytochrome c ⇌ ferroheme b + Apocytochrome c | mitochondrion | - | CYC3 or CYT2 | -
(R)-Acetoin:NAD+ oxidoreductase | H+ + NADH + diacetyl → (R)-acetoin + NAD | cytoplasm | - | BDH2 | -
(R)-acetoin transport | (R)-acetoin [cytoplasm] + H+ [cytoplasm] ⇌ H+ [nucleus] + (R)-acetoin [nucleus] | several | - | - | -
Probable diacetyl reductase [(R)-acetoin forming] 2 (EC 1.1.1.303) | NAD [nucleus] + (R)-acetoin [nucleus] ⇌ H+ [cytoplasm] + diacetyl [nucleus] + NADH [nucleus] | several | - | BDH2 | -
ADP-ribose 1''-phosphate phosphatase (EC 3.1.3.84) (EC 3.2.2.-) ([Protein ADP-ribosylglutamate] hydrolase) | H2O + ADP-D-ribose 1''-phosphate ⇌ phosphate + ADP-ribose | cytoplasm | - | POA1 or PDL32 | -
ADP-ribose pyrophosphatase (EC 3.6.1.13) (ADP-ribose diphosphatase) (ADP-ribose phosphohydrolase) (Adenosine diphosphoribose pyrophosphatase) (ADPR-PPase) | H2O + ADP-ribose ⇌ AMP + 2 H+ + D-ribofuranose 5-phosphate | cytoplasm | - | YSA1 | -
ADP-ribose transport | ADP-ribose [cytoplasm] ⇌ ADP-ribose [nucleus] | several | - | - | -
oxalate:CoA ligase (AMP-forming) | ATP + CoA + Oxalate ⇌ AMP + diphosphate + Oxalyl-CoA | peroxisome | - | PCS60 | -
P-type cation-transporting ATPase (EC 3.6.3.3) (Cadmium resistance protein 2) (Cadmium-translocating P-type ATPase) (Cd(2+)-exporting ATPase) | ATP [cytoplasm] + H2O [cytoplasm] + cadmium(2+) [cytoplasm] → ADP [cytoplasm] + H+ [cytoplasm] + phosphate [cytoplasm] + cadmium(2+) [extracellular] | several | - | PCA1 | -
Probable ATP-dependent permease | cholesterol [endoplasmic reticulum] ⇌ cholesterol [endoplasmic reticulum membrane] | several | - | ADP1 | -
Putative aryl-alcohol dehydrogenase AAD3 (EC 1.1.1.-) | NAD + 3-chlorobenzyl alcohol ⇌ H+ + NADH + 3-chlorobenzaldehyde | cytoplasm | - | AAD3 or AAD4 or AAD10 or AAD14 or AAD15 or YPL088W | -
Putative aryl-alcohol dehydrogenase AAD3 (EC 1.1.1.-) | NAD + 3-hydroxybenzyl alcohol ⇌ H+ + NADH + 3-hydroxybenzaldehyde | cytoplasm | - | AAD3 or AAD4 or AAD10 or AAD14 or AAD15 or YPL088W | -
Putative aryl-alcohol dehydrogenase AAD3 (EC 1.1.1.-) | NAD + 3-methylbenzyl alcohol ⇌ H+ + NADH + 3-methylbenzaldehyde | cytoplasm | - | AAD3 or AAD4 or AAD10 or AAD14 or AAD15 or YPL088W | -
Putative aryl-alcohol dehydrogenase AAD3 (EC 1.1.1.-) | NAD + 4-isopropylbenzyl alcohol ⇌ H+ + NADH + p-cumic aldehyde | cytoplasm | - | AAD3 or AAD4 or AAD10 or AAD14 or AAD15 or YPL088W | -
Putative aryl-alcohol dehydrogenase AAD3 (EC 1.1.1.-) | NAD + 4-methylbenzyl alcohol ⇌ H+ + NADH + 4-methylbenzaldehyde | cytoplasm | - | AAD3 or AAD4 or AAD10 or AAD14 or AAD15 or YPL088W | -
Benzyl alcohol:NAD+ oxidoreductase | NAD + benzyl alcohol ⇌ H+ + NADH + benzaldehyde | cytoplasm | - | AAD3 or AAD4 or AAD10 or AAD14 or AAD15 or YPL088W | -
D-Mannitol:NAD+ 2-oxidoreductase | NAD + Mannitol ⇌ D-fructose + H+ + NADH | cytoplasm | - | DSF1 or MAN2 | -
Probable metabolite transport protein YBR241C | D-fructose [cytoplasm] ⇌ D-fructose [vacuole] | several | - | VVS1 or VPS73 | -
ATP:D-fructose 6-phosphotransferase | ATP + D-fructose → ADP + H+ + beta-D-Fructose 6-phosphate | cytoplasm | - | NGK1 | -
ATP:D-fructose-6-phosphate 2-phosphotransferase | ATP + beta-D-Fructose 6-phosphate → ADP + beta-D-fructose 2,6-bisphosphate + H+ | cytoplasm | - | YLR345W | -
sucrose glucohydrolase | H2O + sucrose ⇌ D-fructose + D-glucose | cytoplasm | - | IMA2 | -
glucose transport, vacuolar | D-glucose [cytoplasm] ⇌ D-glucose [vacuole] | several | - | VVS1 or VPS73 | -
Isomaltose 6-alpha-D-glucanohydrolase | H2O + Isomaltose ⇌ D-glucose + alpha-D-Glucose | cytoplasm | - | IMA2 | -
Dextrin 6-alpha-D-glucanohydrolase | 2 H2O + Dextrin ⇌ 2 D-glucose | cytoplasm | - | IMA2 | -
beta-glucosidase (methyl-alpha-D-glucoside) | H2O + methyl alpha-D-glucopyranoside ⇌ D-glucose + methanol | cytoplasm | - | - | -
Methanol diffusion | methanol [cytoplasm] → methanol [extracellular] | several | - | - | -
ATP:alpha-D-glucose 6-phosphotransferase | ATP + alpha-D-Glucose → ADP + H+ + alpha-D-Glucose 6-phosphate | cytoplasm | - | NGK1 | -
alpha-D-Glucose 6-phosphate ketol-isomerase | alpha-D-Glucose 6-phosphate ⇌ beta-D-Glucose 6-phosphate | cytoplasm | - | YMR099C | -
Oligo-1,6-glucosidase IMA2 (EC 3.2.1.10) (Alpha-glucosidase) (Isomaltase 2) | H2O + Starch ⇌ 2 alpha-D-Glucose | cytoplasm | - | IMA2 | -
4a-hydroxytetrahydrobiopterin hydro-lyase | 4a-Hydroxytetrahydrobiopterin ⇌ H2O + Dihydrobiopterin | mitochondrion | - | MCO14 | -
superoxide:superoxide oxidoreductase | 2 H+ + 2 superoxide → hydrogen peroxide + oxygen | mitochondrion | - | SOD2 | -
2-Deoxy-D-glucose 6-phosphate phosphohydrolase | H2O + 2-deoxy-D-glucose 6-phosphate ⇌ phosphate + 2-deoxy-D-glucose | cytoplasm | - | DOG2 or DOG1 | -
Zinc transporter YKE4 | Zn(2+) [mitochondrion] ⇌ Zn(2+) [vacuole] | several | - | ZRC1 or COT1 | -
NADH:ferricytochrome-b5 oxidoreductase | NADH + 2 Ferricytochrome b5 ⇌ H+ + 2 Ferrocytochrome b5 | endoplasmic reticulum membrane | - | CBR1 or PGA3 | -
NADH-cytochrome b5 reductase 1 (EC 1.6.2.2) (Microsomal cytochrome b reductase) (P35) | NADH + 2 Ferricytochrome b5 ⇌ H+ + NAD + 2 Ferrocytochrome b5 | mitochondrion | - | CBR1 or MCR1 or PGA3 | -
Glutathione S-transferase 1 (EC 2.5.1.18) (GST-I) | glutathione + RX ⇌ HX + R-S-glutathione | mitochondrion | - | GTT2 | -
threo-3-hydroxy-L-aspartate ammonia-lyase | Threo-3-hydroxy-L-aspartate ⇌ ammonium + oxaloacetate | cytoplasm | - | SRY1 | -
oxaloacetate transport | H+ [cytoplasm] + oxaloacetate [cytoplasm] → H+ [mitochondrion] + oxaloacetate [mitochondrion] | several | - | OAC1 | -
oxaloacetate transport | oxaloacetate [cytoplasm] ⇌ oxaloacetate [extracellular] | several | - | - | -
oxaloacetate carboxy-lyase (pyruvate-forming) | H+ + oxaloacetate → CO2 + pyruvate | cytoplasm | - | YER010C | -
3-oxalomalate glyoxylate-lyase (oxaloacetate-forming) | 3-oxalomalate(3-) ⇌ glyoxylate + oxaloacetate | cytoplasm | - | - | -
glyoxylate transport | glyoxylate [cytoplasm] ⇌ glyoxylate [extracellular] | several | - | AQR1 | -
glyoxylate transport | glyoxylate [cytoplasm] ⇌ glyoxylate [peroxisome] | several | - | - | -
Glycolate:NAD+ oxidoreductase | NAD + glycolate ⇌ glyoxylate + H+ + NADH | cytoplasm | - | GOR1 | -
seed:rxn00681 | CoA + H+ + 2-hydroxyglutarate ⇌ glyoxylate + H2O + propionyl-CoA | cytoplasm | - | - | -
malate/beta-methylmalate synthase | glyoxylate + H2O + propionyl-CoA → CoA + H+ + (2R,3S)-3-methylmalate | cytoplasm | - | - | -
(2R,3S)-3-methylmalate:NAD+ oxidoreductase | NAD + (2R,3S)-3-methylmalate → 2-oxobutanoate + CO2 + NADH | cytoplasm | - | - | -
2-oxobutanoate transporter | 2-oxobutanoate [cytoplasm] ⇌ 2-oxobutanoate [mitochondrion] | several | - | - | -
pyruvate decarboxylase (aldedyde-forming) | 2-oxobutanoate + H+ → CO2 + propanal | cytoplasm | - | PDC6 or PDC1 or PDC5 | -
propanal transport, cytosol | propanal [cytoplasm] ⇌ propanal [extracellular] | several | - | - | -
propionyl-CoA transport | ATP [cytoplasm] + H2O [cytoplasm] + propionyl-CoA [cytoplasm] → ADP [mitochondrion] + H+ [mitochondrion] + phosphate [mitochondrion] + propionyl-CoA [mitochondrion] | several | - | - | -
propionyl-CoA transport, mitochondrial | propionyl-CoA [peroxisome] ⇌ propionyl-CoA [mitochondrion] | several | - | - | -
Glutathione S-transferase omega-like 2 (EC 2.5.1.18) (Extracellular mutant protein 4) (Glutathione-dependent dehydroascorbate reductase) (EC 1.8.5.1) | RX + glutathione ⇌ HX + R-S-glutathione | peroxisome | - | GTO1 | -
Glutathione S-transferase omega-like 2 (EC 2.5.1.18) (Extracellular mutant protein 4) (Glutathione-dependent dehydroascorbate reductase) (EC 1.8.5.1) | 2 glutathione + dehydroascorbate ⇌ glutathione disulfide + ascorbate | peroxisome | - | GTO1 | -
4-nitrophenyl phosphate phosphohydrolase | H2O + 4-nitrophenyl phosphate ⇌ H+ + phosphate + 4-nitrophenol | cytoplasm | - | PHO13 | -
ATP:alpha-D-galactose 1-phosphotransferase | ATP + alpha-D-Galactose → ADP + alpha-D-galactose 1-phosphate + H+ | cytoplasm | - | GAL3 | -
3-Hydroxy-2-methylpropanoyl-CoA hydrolase | H2O + 3-hydroxy-2-methylpropanoyl-CoA → CoA + H+ + 3-hydroxy-2-methylpropanoate | mitochondrion | - | EHD3 | -
Sodium transport ATPase 5 (EC 3.6.3.7) | ATP [cytoplasm] + H2O [cytoplasm] + sodium [cytoplasm] → ADP [cytoplasm] + H+ [cytoplasm] + phosphate [cytoplasm] + sodium [extracellular] | several | - | ENA5 or ENA2 or ENA1 | -
Broad-range acid phosphatase DET1 (EC 3.1.3.-) (Decreased ergosterol transport protein 1) | ATP [cytoplasm] + H2O [cytoplasm] + sterols [extracellular] ⇌ ADP [cytoplasm] + H+ [cytoplasm] + phosphate [cytoplasm] + sterols [cytoplasm] | several | - | DET1 or YOL075C | -
2-phenylacetamide amidohydrolase | H2O + 2-Phenylacetamide ⇌ ammonium + phenylacetic acid | cytoplasm | - | AMD2 | -
R06790 | H+ + phenylacetic acid → 4-hydroxyphenyl acetate | cytoplasm | - | - | -
Indole-3-acetamide amidohydrolase | H2O + (Indol-3-yl)acetamide → ammonium + indole-3-acetate | cytoplasm | - | AMD2 | -
indole-3-acetate transport | indole-3-acetate [cytoplasm] ⇌ indole-3-acetate [mitochondrion] | several | - | - | -
Probable amidase (EC 3.5.1.4) | ammonium + Acrylic acid ⇌ H2O + Acrylamide | cytoplasm | - | AMD2 | -
Acylamide aminohydrolase | H2O + Benzamide ⇌ ammonium + Benzoate | cytoplasm | - | AMD2 | -
Phosphatidylinositol N-acetylglucosaminyltransferase subunit GPI19 (GPI-GlcNAc transferase complex subunit GPI19) (GPI-GnT subunit GPI19) (EC 2.4.1.198) | UDP-N-acetyl-alpha-D-glucosamine + 1-phosphatidyl-1D-myo-inositol ⇌ H+ + UDP + G00143 | endoplasmic reticulum | - | GPI19 and GPI1 and GPI15 and GPI2 and SPT14 and ERI1 | -